Metabolic pathways - Dorea formicigenerans (part 3 of 4)
KEGG pathway dfm01100
Organism: Dorea formicigenerans (Prokaryotes > Bacteria > Clostridia > Dorea)
Projected from a reference pathway through KEGG orthologs, so not all of it need apply to this organism.

[Isoleucine biosynthesis, pyruvate => 2-oxobutanoate (module M00535, partly present)]
(3) 2-Methylmaleate <=> D-erythro-3-Methylmalate. 2-Methylmaleate + H2O <=> D-erythro-3-Methylmalate (R03898, EC 4.2.1.35). Catalysed by 3-isopropylmalate/(R)-2-methylmalate dehydratase large subunit: leuC; 3-isopropylmalate/(R)-2-methylmalate dehydratase small subunit: leuD.
(4) D-erythro-3-Methylmalate <=> 2-Oxobutanoate. 2-Oxobutanoate + CO2 + NADH + H+ <=> D-erythro-3-Methylmalate + NAD+ (R00994, EC 1.1.1.85). Catalysed by 3-isopropylmalate dehydrogenase: leuB.

[Cysteine biosynthesis, methionine => cysteine (module M00609, partly present)]
(1) L-Methionine <=> S-Adenosyl-L-methionine. Orthophosphate + Diphosphate + S-Adenosyl-L-methionine <=> ATP + L-Methionine + H2O (R00177, EC 2.5.1.6). Catalysed by S-adenosylmethionine synthetase: metK (NQ560_00705).
(2) S-Adenosyl-L-methionine <=> S-Adenosyl-L-homocysteine. Reaction R10404. No gene is listed for this step.
(3) S-Adenosyl-L-homocysteine <=> S-Ribosyl-L-homocysteine. S-Adenosyl-L-homocysteine + H2O <=> S-Ribosyl-L-homocysteine + Adenine (R00194, EC 3.2.2.9). Catalysed by adenosylhomocysteine nucleosidase: NQ560_14680.
(4) S-Ribosyl-L-homocysteine <=> L-Homocysteine. S-Ribosyl-L-homocysteine <=> (S)-4,5-Dihydroxypentane-2,3-dione + L-Homocysteine (R01291, EC 4.4.1.21). Catalysed by S-ribosylhomocysteine lyase: NQ560_06870.
(5) L-Homocysteine <=> L-Cystathionine. Reaction R10305. No gene is listed for this step.
(6) L-Cystathionine <=> L-Cysteine. Reaction R01001. No gene is listed for this step.

[Phosphatidylethanolamine (PE) biosynthesis, PA => PS => PE (module M00093, partly present)]
(1) Phosphatidate <=> CDP-diacylglycerol. CTP + Phosphatidate <=> Diphosphate + CDP-diacylglycerol (R01799, EC 2.7.7.41). Catalysed by phosphatidate cytidylyltransferase: NQ560_09275.
(2) CDP-diacylglycerol <=> Phosphatidylserine. Reaction R01800. No gene is listed for this step.
(3) Phosphatidylserine <=> Phosphatidylethanolamine. Phosphatidylserine <=> Phosphatidylethanolamine + CO2 (R02055, EC 4.1.1.65). Catalysed by phosphatidylserine decarboxylase: NQ560_10130.

[Glycogen degradation, glycogen => glucose-6P (module M00855, partly present)]
(1) Starch <=> D-Glucose 1-phosphate. Starch + Orthophosphate <=> Amylose + D-Glucose 1-phosphate (R02111, EC 2.4.1.1). Catalysed by glycogen phosphorylase: glgP (NQ560_07715), NQ560_14880; 4-alpha-glucanotransferase: malQ (NQ560_07720), malQ (NQ560_13350).
(2) D-Glucose 1-phosphate <=> D-Glucose 6-phosphate (R08639, EC 5.4.2.2). Catalysed by phosphoglucomutase: NQ560_13700.

[Further reactions]
Acetaldehyde <=> Acetyl-CoA. Acetaldehyde + CoA + NAD+ <=> Acetyl-CoA + NADH + H+ (R00228, EC 1.2.1.10). Catalysed by acetaldehyde dehydrogenase / alcohol dehydrogenase: adhE (NQ560_01980).
Pyruvate <=> Phosphoenolpyruvate. ATP + Pyruvate + Orthophosphate <=> AMP + Phosphoenolpyruvate + Diphosphate (R00206, EC 2.7.9.1). Catalysed by pyruvate, orthophosphate dikinase: ppdK (NQ560_10885).
Pyruvate <=> Oxaloacetate. ATP + Pyruvate + HCO3- <=> ADP + Orthophosphate + Oxaloacetate (R00344, EC 6.4.1.1). Catalysed by pyruvate carboxylase: NQ560_03415.
2-Oxoglutarate <=> L-Glutamate. L-Glutamate + NADP+ + H2O <=> 2-Oxoglutarate + Ammonia + NADPH + H+ (R00248, EC 1.4.1.13, 1.4.1.4). Catalysed by glutamate dehydrogenase (NADP+): gdhA (NQ560_06610); glutamate synthase (NADPH) large chain: gltB (NQ560_05315); glutamate synthase (NADPH) small chain: NQ560_05320, gltA (NQ560_07905).
D-Erythrose 4-phosphate + Glycerone phosphate <=> Sedoheptulose 1,7-bisphosphate. Sedoheptulose 1,7-bisphosphate <=> Glycerone phosphate + D-Erythrose 4-phosphate (R01829, EC 4.1.2.13). Catalysed by fructose-bisphosphate aldolase, class II: fba.
GTP <=> Formamidopyrimidine nucleoside triphosphate. GTP + H2O <=> Formamidopyrimidine nucleoside triphosphate (R00428, EC 3.5.4.16). Catalysed by GTP cyclohydrolase IA: folE (NQ560_12275).
Formamidopyrimidine nucleoside triphosphate <=> 2,5-Diaminopyrimidine nucleoside triphosphate. Formamidopyrimidine nucleoside triphosphate + H2O <=> 2,5-Diaminopyrimidine nucleoside triphosphate + Formate (R05046, EC 3.5.4.16). Catalysed by GTP cyclohydrolase IA: folE.
2,5-Diaminopyrimidine nucleoside triphosphate <=> 2,5-Diamino-6-(5'-triphosphoryl-3',4'-trihydroxy-2'-oxopentyl)-amino-4-oxopyrimidine (R05048, EC 3.5.4.16). Catalysed by GTP cyclohydrolase IA: folE.
2,5-Diamino-6-(5'-triphosphoryl-3',4'-trihydroxy-2'-oxopentyl)-amino-4-oxopyrimidine <=> 7,8-Dihydroneopterin 3'-triphosphate. 7,8-Dihydroneopterin 3'-triphosphate + H2O <=> 2,5-Diamino-6-(5'-triphosphoryl-3',4'-trihydroxy-2'-oxopentyl)-amino-4-oxopyrimidine (R04639, EC 3.5.4.16). Catalysed by GTP cyclohydrolase IA: folE.
7,8-Dihydroneopterin <=> 6-(Hydroxymethyl)-7,8-dihydropterin. 7,8-Dihydroneopterin <=> Glycolaldehyde + 6-(Hydroxymethyl)-7,8-dihydropterin (R03504, EC 4.1.2.25). Catalysed by dihydroneopterin aldolase / 2-amino-4-hydroxy-6-hydroxymethyldihydropteridine diphosphokinase: folK (NQ560_12260).
6-(Hydroxymethyl)-7,8-dihydropterin <=> 6-Hydroxymethyl-7,8-dihydropterin diphosphate. ATP + 6-(Hydroxymethyl)-7,8-dihydropterin <=> AMP + 6-Hydroxymethyl-7,8-dihydropterin diphosphate (R03503, EC 2.7.6.3). Catalysed by dihydroneopterin aldolase / 2-amino-4-hydroxy-6-hydroxymethyldihydropteridine diphosphokinase: folK.
6-(Hydroxymethyl)-7,8-dihydropterin <=> Dihydropteroate. 6-(Hydroxymethyl)-7,8-dihydropterin + 4-Aminobenzoate <=> Dihydropteroate + H2O (R03066, EC 2.5.1.15). Catalysed by dihydropteroate synthase: folP (NQ560_12265).
6-Hydroxymethyl-7,8-dihydropterin diphosphate <=> Dihydropteroate. 6-Hydroxymethyl-7,8-dihydropterin diphosphate + 4-Aminobenzoate <=> Diphosphate + Dihydropteroate (R03067, EC 2.5.1.15). Catalysed by dihydropteroate synthase: folP.
Dihydrofolate <=> Tetrahydrofolate. Tetrahydrofolate + NAD+ <=> Dihydrofolate + NADH + H+ (R00936, EC 1.5.1.3). Catalysed by dihydrofolate reductase: NQ560_06360.
Dihydrofolate <=> Tetrahydrofolate. Tetrahydrofolate + NADP+ <=> Dihydrofolate + NADPH + H+ (R00939, EC 1.5.1.3). Catalysed by dihydrofolate reductase: NQ560_06360.
5'-Methylthioadenosine <=> 5-Methylthio-D-ribose. 5'-Methylthioadenosine + H2O <=> Adenine + 5-Methylthio-D-ribose (R01401, EC 3.2.2.9). Catalysed by adenosylhomocysteine nucleosidase: NQ560_14680.
Sirohydrochlorin <=> Cobalt-sirohydrochlorin. Sirohydrochlorin + Cobalt ion <=> Cobalt-sirohydrochlorin + 2 H+ (R05807, EC 4.99.1.3). Catalysed by sirohydrochlorin cobaltochelatase: NQ560_11710.
Cobalt-factor III <=> Cobalt-precorrin 4. S-Adenosyl-L-methionine + Cobalt-factor III + Reduced acceptor <=> S-Adenosyl-L-homocysteine + Cobalt-precorrin 4 + Acceptor (R11580, EC 2.1.1.272). Catalysed by precorrin-3B C17-methyltransferase / cobalt-factor III methyltransferase: cobJ (NQ560_10520).
Cobalt-precorrin 4 <=> Cobalt-precorrin 5A. Cobalt-precorrin 4 + S-Adenosyl-L-methionine <=> Cobalt-precorrin 5A + S-Adenosyl-L-homocysteine (R05810, EC 2.1.1.271). Catalysed by precorrin-4/cobalt-precorrin-4 C11-methyltransferase: cobM (NQ560_10530).
Cobalt-precorrin 8 <=> Cobyrinate (R05814, EC 5.4.99.60). Catalysed by precorrin-8X/cobalt-precorrin-8 methylmutase: NQ560_10465.
Precorrin 3B <=> Precorrin 4. S-Adenosyl-L-methionine + Precorrin 3B <=> S-Adenosyl-L-homocysteine + Precorrin 4 (R05180, EC 2.1.1.131). Catalysed by precorrin-3B C17-methyltransferase / cobalt-factor III methyltransferase: cobJ.
Precorrin 4 <=> Precorrin 5. S-Adenosyl-L-methionine + Precorrin 4 <=> S-Adenosyl-L-homocysteine + Precorrin 5 (R05181, EC 2.1.1.133). Catalysed by precorrin-4/cobalt-precorrin-4 C11-methyltransferase: cobM.
Precorrin 8X <=> Hydrogenobyrinate (R05177, EC 5.4.99.61). Catalysed by precorrin-8X/cobalt-precorrin-8 methylmutase: NQ560_10465.
D-Glycerate <=> 2-Phospho-D-glycerate. D-Glycerate + ATP <=> 2-Phospho-D-glycerate + ADP (R08572, EC 2.7.1.165). Catalysed by glycerate 2-kinase: NQ560_07880.
alpha-D-Glucose 6-phosphate <=> beta-D-Glucose 6-phosphate (R02739, EC 5.3.1.9). Catalysed by glucose-6-phosphate isomerase: NQ560_14670.
L-Glutamate <=> L-Glutamyl-tRNA(Glu). tRNA(Glu) + L-Glutamate + ATP <=> L-Glutamyl-tRNA(Glu) + Diphosphate + AMP (R05578, EC 6.1.1.17). Catalysed by glutamyl-tRNA synthetase: gltX (NQ560_09085).
Porphobilinogen <=> Hydroxymethylbilane. 4 Porphobilinogen + H2O <=> Hydroxymethylbilane + 4 Ammonia (R00084, EC 2.5.1.61). Catalysed by hydroxymethylbilane synthase: hemC (NQ560_04645).
Uroporphyrinogen III <=> Coproporphyrinogen III. Uroporphyrinogen III <=> Coproporphyrinogen III + 4 CO2 (R03197, EC 4.1.1.37). Catalysed by uroporphyrinogen decarboxylase: NQ560_10620.
2-Phosphoglycolate <=> Glycolate. 2-Phosphoglycolate + H2O <=> Glycolate + Orthophosphate (R01334, EC 3.1.3.18). Catalysed by phosphoglycolate phosphatase: NQ560_06190, NQ560_08185.
Uridine <=> alpha-D-Ribose 1-phosphate. Uridine + Orthophosphate <=> Uracil + alpha-D-Ribose 1-phosphate (R01876, EC 2.4.2.3). Catalysed by uridine phosphorylase: udp (NQ560_08915).
Guanosine <=> alpha-D-Ribose 1-phosphate. Guanosine + Orthophosphate <=> Guanine + alpha-D-Ribose 1-phosphate (R02147, EC 2.4.2.1). Catalysed by purine-nucleoside phosphorylase: deoD (NQ560_08910).
D-Xylulose <=> D-Xylulose 5-phosphate. ATP + D-Xylulose <=> ADP + D-Xylulose 5-phosphate (R01639, EC 2.7.1.17). Catalysed by xylulokinase: xylB (NQ560_00795).
Phenylacetic acid <=> Phenylacetyl-CoA. ATP + Phenylacetic acid + CoA <=> AMP + Diphosphate + Phenylacetyl-CoA (R02539, EC 6.2.1.30). Catalysed by phenylacetate-CoA ligase: NQ560_09910, NQ560_10205.
Oxaloacetate + Propanoyl-CoA <=> 2-Methylcitrate. 2-Methylcitrate + CoA <=> Propanoyl-CoA + Oxaloacetate + H2O (R00931, EC 2.3.3.5). Catalysed by 2-methylcitrate synthase: NQ560_00480, NQ560_04900.
L-Leucine <=> 4-Methyl-2-oxopentanoate. L-Leucine + 2-Oxoglutarate <=> 4-Methyl-2-oxopentanoate + L-Glutamate (R01090, EC 2.6.1.42). Catalysed by branched-chain amino acid aminotransferase: NQ560_06380.
Oxaloacetate <=> L-Aspartate. L-Aspartate + 2-Oxoglutarate <=> Oxaloacetate + L-Glutamate (R00355, EC 2.6.1.1). Catalysed by aspartate aminotransferase: NQ560_11190.
Anthraniloyl-CoA <=> 2-Methylquinolin-4-ol. Anthraniloyl-CoA + 2 Malonyl-CoA <=> 2-Methylquinolin-4-ol + 3 CO2 + 3 CoA (R12049, EC 2.3.1.-). Catalysed by acyl carrier protein: acpP (NQ560_08010), acpP (NQ560_13520).
Indoleglycerol phosphate <=> Indole. Indoleglycerol phosphate <=> Indole + D-Glyceraldehyde 3-phosphate (R02340, EC 4.2.1.20). Catalysed by tryptophan synthase alpha chain: trpA (NQ560_02195).
2-Dehydropantoate <=> (R)-Pantoate. (R)-Pantoate + NADP+ <=> 2-Dehydropantoate + NADPH + H+ (R02472, EC 1.1.1.169). Catalysed by 2-dehydropantoate 2-reductase: NQ560_10010, NQ560_13785.
D-4'-Phosphopantothenate <=> (R)-4'-Phosphopantothenoyl-L-cysteine. CTP + D-4'-Phosphopantothenate + L-Cysteine <=> CMP + Diphosphate + (R)-4'-Phosphopantothenoyl-L-cysteine (R04231, EC 6.3.2.5). Catalysed by phosphopantothenoylcysteine decarboxylase / phosphopantothenate---cysteine ligase: coaBC (NQ560_04585).
(R)-4'-Phosphopantothenoyl-L-cysteine <=> Pantetheine 4'-phosphate. (R)-4'-Phosphopantothenoyl-L-cysteine <=> Pantetheine 4'-phosphate + CO2 (R03269, EC 4.1.1.36). Catalysed by phosphopantothenoylcysteine decarboxylase / phosphopantothenate---cysteine ligase: coaBC.
Pantetheine 4'-phosphate <=> Dephospho-CoA. ATP + Pantetheine 4'-phosphate <=> Diphosphate + Dephospho-CoA (R03035, EC 2.7.7.3). Catalysed by pantetheine-phosphate adenylyltransferase: coaD (NQ560_07390).
Nitrogen <=> Ammonia. 16 ATP + Nitrogen + 8 Reduced ferredoxin + 8 H+ + 16 H2O <=> 16 Orthophosphate + 16 ADP + 8 Oxidized ferredoxin + 2 Ammonia + Hydrogen (R05185, EC 1.18.6.1). Catalysed by nitrogenase iron protein NifH: NQ560_02285, NQ560_07035, NQ560_07075.
L-2-Amino-6-oxoheptanedioate <=> meso-2,6-Diaminoheptanedioate. meso-2,6-Diaminoheptanedioate + NADP+ + H2O <=> L-2-Amino-6-oxoheptanedioate + Ammonia + NADPH + H+ (R02755, EC 1.4.1.16). Catalysed by diaminopimelate dehydrogenase: NQ560_00465.
5,10-Methylenetetrahydrofolate <=> 5-Methyltetrahydrofolate. 5-Methyltetrahydrofolate + NAD+ <=> 5,10-Methylenetetrahydrofolate + NADH + H+ (R07168, EC 1.5.1.54). Catalysed by methylenetetrahydrofolate reductase (NADH): metF (NQ560_08440).
2-Oxo-3-hydroxy-4-phosphobutanoate <=> O-Phospho-4-hydroxy-L-threonine. O-Phospho-4-hydroxy-L-threonine + 2-Oxoglutarate <=> 2-Oxo-3-hydroxy-4-phosphobutanoate + L-Glutamate (R05085, EC 2.6.1.52). Catalysed by phosphoserine aminotransferase: serC.
Inosine <=> Hypoxanthine. Inosine + Orthophosphate <=> Hypoxanthine + alpha-D-Ribose 1-phosphate (R01863, EC 2.4.2.1). Catalysed by purine-nucleoside phosphorylase: deoD.
Thiamin monophosphate <=> Thiamine. Thiamin monophosphate + H2O <=> Thiamine + Orthophosphate (R02135, EC 3.1.3.100). Catalysed by ribosome biogenesis GTPase / thiamine phosphate phosphatase: rsgA (NQ560_11075).
Thiamine <=> Thiamin diphosphate. ATP + Thiamine <=> AMP + Thiamin diphosphate (R00619, EC 2.7.6.2). Catalysed by thiamine pyrophosphokinase: NQ560_11065.
2-trans,6-trans-Farnesal <=> Farnesoic acid. 2-trans,6-trans-Farnesal + NAD+ + H2O <=> Farnesoic acid + NADH + H+ (R08146, EC 1.2.1.3). Catalysed by aldehyde dehydrogenase (NAD+): NQ560_03390.
Dethiobiotin <=> Biotin. Dethiobiotin + Sulfur donor + 2 S-Adenosyl-L-methionine + 2 e- + 2 H+ <=> Biotin + 2 L-Methionine + 2 5'-Deoxyadenosine (R01078, EC 2.8.1.6). Catalysed by biotin synthase: hydE (NQ560_01520), bioB (NQ560_05070).
(S)-Allantoin <=> Allantoate. (S)-Allantoin + H2O <=> Allantoate (R02425, EC 3.5.2.5). Catalysed by allantoinase: allB (NQ560_10870).
L-Threonine <=> 2-Oxobutanoate. L-Threonine <=> 2-Oxobutanoate + Ammonia (R00996, EC 4.3.1.19). Catalysed by threonine dehydratase: ilvA (NQ560_07990).
dUTP <=> dUMP. dUTP + H2O <=> dUMP + Diphosphate (R02100, EC 3.6.1.23). Catalysed by dUTP diphosphatase: NQ560_06835, NQ560_15280.
dUMP <=> dTMP. dUMP + 5,10-Methylenetetrahydrofolate <=> Dihydrofolate + dTMP (R02101, EC 2.1.1.45). Catalysed by thymidylate synthase: thyA (NQ560_06355).
Ammonia <=> L-Glutamine. ATP + L-Glutamate + Ammonia <=> ADP + Orthophosphate + L-Glutamine (R00253, EC 6.3.1.2). Catalysed by glutamine synthetase: NQ560_00865, NQ560_04120.
Indoleglycerol phosphate <=> L-Tryptophan. L-Serine + Indoleglycerol phosphate <=> L-Tryptophan + D-Glyceraldehyde 3-phosphate + H2O (R02722, EC 4.2.1.20). Catalysed by tryptophan synthase alpha chain: trpA.
L-Tyrosine <=> 3-(4-Hydroxyphenyl)pyruvate. L-Tyrosine + 2-Oxoglutarate <=> 3-(4-Hydroxyphenyl)pyruvate + L-Glutamate (R00734, EC 2.6.1.1, 2.6.1.9). Catalysed by histidinol-phosphate aminotransferase: hisC; aspartate aminotransferase: NQ560_11190.
Pantothenate <=> D-4'-Phosphopantothenate. ATP + Pantothenate <=> ADP + D-4'-Phosphopantothenate (R03018, EC 2.7.1.33). Catalysed by type III pantothenate kinase: NQ560_13910.
L-Ribulose 5-phosphate <=> D-Xylulose 5-phosphate (R05850, EC 5.1.3.4). Catalysed by L-ribulose-5-phosphate 4-epimerase: NQ560_02160.
GTP <=> (8S)-3',8-Cyclo-7,8-dihydroguanosine 5'-triphosphate. GTP + S-Adenosyl-L-methionine + Reduced acceptor <=> (8S)-3',8-Cyclo-7,8-dihydroguanosine 5'-triphosphate + 5'-Deoxyadenosine + L-Methionine + Acceptor (R09394, EC 4.1.99.22). Catalysed by GTP 3',8-cyclase: moaA (NQ560_00430).
(8S)-3',8-Cyclo-7,8-dihydroguanosine 5'-triphosphate <=> Precursor Z. (8S)-3',8-Cyclo-7,8-dihydroguanosine 5'-triphosphate + H2O <=> Precursor Z + Diphosphate (R11372, EC 4.6.1.17). Catalysed by cyclic pyranopterin monophosphate synthase: moaC (NQ560_00405).
L-Serine <=> Pyruvate. L-Serine <=> Pyruvate + Ammonia (R00220, EC 4.3.1.17, 4.3.1.19). Catalysed by L-serine dehydratase: sdaAB (NQ560_00225), sdaAA (NQ560_00230), sdaAB (NQ560_00260), sdaAA (NQ560_00265); threonine dehydratase: ilvA.
3-Aminopropanal <=> beta-Alanine. 3-Aminopropanal + NAD+ + H2O <=> beta-Alanine + NADH + H+ (R00904, EC 1.2.1.3). Catalysed by aldehyde dehydrogenase (NAD+): NQ560_03390.
N4-Acetylaminobutanal <=> 4-Acetamidobutanoate. N4-Acetylaminobutanal + NAD+ + H2O <=> 4-Acetamidobutanoate + NADH + H+ (R05050, EC 1.2.1.3). Catalysed by aldehyde dehydrogenase (NAD+): NQ560_03390.
Sulfite <=> Hydrogen sulfide. Hydrogen sulfide + 3 NADP+ + 3 H2O <=> Sulfite + 3 NADPH + 3 H+ (R00858, EC 1.8.1.2). Catalysed by anaerobic sulfite reductase subunit C: NQ560_04605.
2,5-Dioxopentanoate <=> 2-Oxoglutarate. 2,5-Dioxopentanoate + NADP+ + H2O <=> 2-Oxoglutarate + NADPH + H+ (R00264, EC 1.2.1.3). Catalysed by aldehyde dehydrogenase (NAD+): NQ560_03390.
(S)-1-Pyrroline-5-carboxylate <=> L-Proline. L-Proline + NAD+ <=> (S)-1-Pyrroline-5-carboxylate + NADH + H+ (R01248, EC 1.5.1.2). Catalysed by pyrroline-5-carboxylate reductase: proC.
Chorismate <=> Prephenate (R01715, EC 5.4.99.5). Catalysed by chorismate mutase / prephenate dehydratase: pheA (NQ560_08825).
Prephenate <=> Phenylpyruvate. Prephenate <=> Phenylpyruvate + H2O + CO2 (R01373, EC 4.2.1.51). Catalysed by chorismate mutase / prephenate dehydratase: pheA.
Phenylpyruvate <=> L-Phenylalanine. L-Phenylalanine + 2-Oxoglutarate <=> Phenylpyruvate + L-Glutamate (R00694, EC 2.6.1.1, 2.6.1.9). Catalysed by histidinol-phosphate aminotransferase: hisC; aspartate aminotransferase: NQ560_11190.
alpha-D-Glucose 6-phosphate <=> D-Glucose 1-phosphate. D-Glucose 1-phosphate <=> alpha-D-Glucose 6-phosphate (R00959, EC 5.4.2.2). Catalysed by phosphoglucomutase: NQ560_13700.
L-Arogenate <=> L-Phenylalanine. L-Arogenate <=> L-Phenylalanine + H2O + CO2 (R00691, EC 4.2.1.51). Catalysed by chorismate mutase / prephenate dehydratase: pheA.
UDP-alpha-D-galactose <=> UDP-alpha-D-galactofuranose (R00505, EC 5.4.99.9). Catalysed by UDP-galactopyranose mutase: glf (NQ560_05890).
Ubiquinone + NADH + H+ => Ubiquinol + NAD+. Ubiquinone + NADH + H+ + 4 H+ <=> Ubiquinol + NAD+ + 4 H+ (R11945, EC 7.1.1.2). Catalysed by NADH-quinone oxidoreductase subunit E: NQ560_13625; NADH-quinone oxidoreductase subunit F: nuoF (NQ560_13620); NADH-quinone oxidoreductase subunit G: NQ560_01965, NQ560_13615.
D-Ribose 5-phosphate <=> 5-Phospho-alpha-D-ribose 1-diphosphate. ATP + D-Ribose 5-phosphate <=> AMP + 5-Phospho-alpha-D-ribose 1-diphosphate (R01049, EC 2.7.6.1). Catalysed by ribose-phosphate pyrophosphokinase: NQ560_08880, NQ560_14405.
D-Ribose 5-phosphate + D-Glyceraldehyde 3-phosphate + L-Glutamine <=> Pyridoxal phosphate. D-Ribose 5-phosphate + D-Glyceraldehyde 3-phosphate + L-Glutamine <=> Pyridoxal phosphate + L-Glutamate + 3 H2O + Orthophosphate (R10089, EC 4.3.3.6). Catalysed by pyridoxal 5'-phosphate synthase pdxS subunit: pdxS (NQ560_10765); pyridoxal 5'-phosphate synthase pdxT subunit: pdxT (NQ560_10760).
2-Oxoadipate <=> Glutaryl-CoA. 2-Oxoadipate + CoA + NAD+ <=> Glutaryl-CoA + CO2 + NADH + H+ (R01933, EC 1.2.1.-). Catalysed by dihydrolipoyl dehydrogenase: lpdA.
Malonyl-[acyl-carrier protein] + Hexadecanoyl-[acp] <=> 3-Oxostearoyl-[acp]. Hexadecanoyl-[acp] + Malonyl-[acyl-carrier protein] <=> 3-Oxostearoyl-[acp] + Acyl-carrier protein + CO2 (R07762, EC 2.3.1.179). Catalysed by 3-oxoacyl-[acyl-carrier-protein] synthase II: fabF.
3-Oxostearoyl-[acp] <=> (3R)-3-Hydroxyoctadecanoyl-[acyl-carrier protein]. 3-Oxostearoyl-[acp] + NADPH + H+ <=> (3R)-3-Hydroxyoctadecanoyl-[acyl-carrier protein] + NADP+ (R07763, EC 1.1.1.100). Catalysed by 3-oxoacyl-[acyl-carrier protein] reductase: NQ560_02735, fabG.
(3R)-3-Hydroxyoctadecanoyl-[acyl-carrier protein] <=> (2E)-Octadecenoyl-[acp]. (3R)-3-Hydroxyoctadecanoyl-[acyl-carrier protein] <=> (2E)-Octadecenoyl-[acp] + H2O (R07764, EC 2.3.1.-, 4.2.1.-). Catalysed by 3-hydroxyacyl-[acyl-carrier-protein] dehydratase: fabZ.
(2E)-Octadecenoyl-[acp] <=> Octadecanoyl-[acyl-carrier protein]. (2E)-Octadecenoyl-[acp] + NADH + H+ <=> Octadecanoyl-[acyl-carrier protein] + NAD+ (R07765, EC 1.3.1.9). Catalysed by enoyl-[acyl-carrier protein] reductase II: fabK.
Propanoyl-CoA <=> Propanoyl phosphate. Propanoyl-CoA + Orthophosphate <=> Propanoyl phosphate + CoA (R00921, EC 2.3.1.8). Catalysed by phosphate acetyltransferase: pta.
Fumarate <=> L-Aspartate. L-Aspartate <=> Fumarate + Ammonia (R00490, EC 4.3.1.1). Catalysed by aspartate ammonia-lyase: NQ560_00780.
L-Glutamate <=> L-Glutamine. L-Glutamine + H2O <=> L-Glutamate + Ammonia (R00256, EC 6.3.5.5). Catalysed by carbamoyl-phosphate synthase large subunit: carB; carbamoyl-phosphate synthase small subunit: NQ560_09240.
2-Oxoglutarate <=> L-Glutamate. 2 L-Glutamate + NADP+ <=> L-Glutamine + 2-Oxoglutarate + NADPH + H+ (R00114, EC 1.4.1.13). Catalysed by glutamate synthase (NADPH) large chain: gltB; glutamate synthase (NADPH) small chain: NQ560_05320, gltA.
(4R)-4-Hydroxy-2-oxoglutarate <=> L-erythro-4-Hydroxyglutamate. L-erythro-4-Hydroxyglutamate + 2-Oxoglutarate <=> (4R)-4-Hydroxy-2-oxoglutarate + L-Glutamate (R05052, EC 2.6.1.1). Catalysed by aspartate aminotransferase: NQ560_11190.
Glycine <=> L-Threonine. L-Threonine <=> Glycine + Acetaldehyde (R00751, EC 4.1.2.48). Catalysed by threonine aldolase: NQ560_02400.
Ammonia <=> Hydroxylamine. Ammonia + NAD+ + H2O <=> Hydroxylamine + NADH + H+ (R00143, EC 1.7.99.1). Catalysed by hydroxylamine reductase: hcp (NQ560_03565).
Ammonia <=> Carbamoyl phosphate. ATP + Ammonia + HCO3- <=> ADP + Carbamoyl phosphate + H2O (R00150, EC 2.7.2.2). Catalysed by carbamate kinase: NQ560_04020, NQ560_10840.
Acetaldehyde <=> Acetate. Acetaldehyde + NAD+ + H2O <=> Acetate + NADH + H+ (R00710, EC 1.2.1.3). Catalysed by aldehyde dehydrogenase (NAD+): NQ560_03390.
Pyruvate <=> Acetyl-CoA. Acetyl-CoA + Formate <=> CoA + Pyruvate (R00212, EC 2.3.1.54). Catalysed by formate C-acetyltransferase: pflB (NQ560_07840).
Pyruvate <=> (S)-Lactate. (S)-Lactate + NAD+ <=> Pyruvate + NADH + H+ (R00703, EC 1.1.1.27). Catalysed by L-lactate dehydrogenase: NQ560_05485.
Pyruvate <=> L-Cysteine. L-Cysteine + H2O <=> Hydrogen sulfide + Pyruvate + Ammonia (R00782, EC 4.4.1.13). Catalysed by cysteine-S-conjugate beta-lyase: NQ560_11205.
L-Cystine <=> Thiocysteine. L-Cystine + H2O <=> Pyruvate + Ammonia + Thiocysteine (R02408, EC 4.4.1.13). Catalysed by cysteine-S-conjugate beta-lyase: NQ560_11205.
L-Cysteate <=> 3-Sulfopyruvate. L-Cysteate + 2-Oxoglutarate <=> 3-Sulfopyruvate + L-Glutamate (R02433, EC 2.6.1.1). Catalysed by aspartate aminotransferase: NQ560_11190.
3-Sulfinylpyruvate <=> 3-Sulfino-L-alanine. 3-Sulfino-L-alanine + 2-Oxoglutarate <=> 3-Sulfinylpyruvate + L-Glutamate (R02619, EC 2.6.1.1). Catalysed by aspartate aminotransferase: NQ560_11190.
L-Cysteine + [Enzyme]-cysteine <=> [Enzyme]-S-sulfanylcysteine. [Enzyme]-cysteine + L-Cysteine <=> [Enzyme]-S-sulfanylcysteine + L-Alanine (R07460, EC 2.8.1.7). Catalysed by cysteine desulfurase: NQ560_05905, nifS (NQ560_08235).
Mercaptopyruvate <=> L-Cysteine. L-Cysteine + 2-Oxoglutarate <=> Mercaptopyruvate + Glutamate (R00896, EC 2.6.1.1). Catalysed by aspartate aminotransferase: NQ560_11190.
Phosphoenolpyruvate <=> Pyruvate. Nucleoside triphosphate + Pyruvate <=> NDP + Phosphoenolpyruvate (R02320, EC 2.7.1.40). Catalysed by pyruvate kinase: pyk.
Oxaloacetate <=> L-Aspartate. L-Aspartate + H2O + Oxygen <=> Oxaloacetate + Ammonia + Hydrogen peroxide (R00357, EC 1.4.3.16). Catalysed by L-aspartate oxidase: NQ560_07855.
Oxaloacetate <=> Pyruvate. Oxaloacetate + 2 Sodium cation <=> Pyruvate + CO2 + 2 Sodium cation (R12212, EC 7.2.4.2). Catalysed by oxaloacetate decarboxylase (Na+ extruding) subunit alpha: NQ560_07230; carboxybiotin decarboxylase: NQ560_07225.
2-Oxoglutarate <=> Succinyl-CoA. 2-Oxoglutarate + CoA + NAD+ <=> Succinyl-CoA + CO2 + NADH + H+ (R08549, EC 1.2.1.105). Catalysed by dihydrolipoyl dehydrogenase: lpdA.
(S)-3-Hydroxyisobutyrate <=> (S)-Methylmalonate semialdehyde. (S)-3-Hydroxyisobutyrate + NAD+ <=> (S)-Methylmalonate semialdehyde + NADH + H+ (R05066, EC 1.1.1.31). Catalysed by 3-hydroxyisobutyrate dehydrogenase: NQ560_09445.
(S)-Methylmalonate semialdehyde <=> Methylmalonate. (S)-Methylmalonate semialdehyde + NAD+ + H2O <=> Methylmalonate + NADH + H+ (R03869, EC 1.2.1.3). Catalysed by aldehyde dehydrogenase (NAD+): NQ560_03390.
Glycerone phosphate <=> Methylglyoxal. Glycerone phosphate <=> Methylglyoxal + Orthophosphate (R01016, EC 4.2.3.3). Catalysed by methylglyoxal synthase: NQ560_07660.
D-Fructose 6-phosphate <=> D-Fructose 1,6-bisphosphate. Diphosphate + D-Fructose 6-phosphate <=> Orthophosphate + D-Fructose 1,6-bisphosphate (R00764, EC 2.7.1.90). Catalysed by ATP-dependent phosphofructokinase / diphosphate-dependent phosphofructokinase: NQ560_12160, NQ560_14230.
GTP <=> Guanosine 3'-diphosphate 5'-triphosphate. ATP + GTP <=> AMP + Guanosine 3'-diphosphate 5'-triphosphate (R00429, EC 2.7.6.5). Catalysed by GTP diphosphokinase / guanosine-3',5'-bis(diphosphate) 3'-diphosphatase: NQ560_06285; GTP pyrophosphokinase: NQ560_02320, NQ560_05270.
Guanosine 3',5'-bis(diphosphate) <=> GDP. Guanosine 3',5'-bis(diphosphate) + H2O <=> GDP + Diphosphate (R00336, EC 3.1.7.2). Catalysed by GTP diphosphokinase / guanosine-3',5'-bis(diphosphate) 3'-diphosphatase: NQ560_06285.
GDP <=> GTP. GTP + Pyruvate <=> GDP + Phosphoenolpyruvate (R00430, EC 2.7.1.40). Catalysed by pyruvate kinase: pyk.
GTP <=> 3',5'-Cyclic GMP. GTP <=> 3',5'-Cyclic GMP + Diphosphate (R00434, EC 4.6.1.1). Catalysed by adenylate cyclase: NQ560_09325.
Guanine <=> GMP. GMP + Diphosphate <=> Guanine + 5-Phospho-alpha-D-ribose 1-diphosphate (R01229, EC 2.4.2.22, 2.4.2.8). Catalysed by hypoxanthine phosphoribosyltransferase: hpt (NQ560_14250); xanthine phosphoribosyltransferase: NQ560_11760.
Xanthine <=> Xanthosine 5'-phosphate. Xanthosine 5'-phosphate + Diphosphate <=> Xanthine + 5-Phospho-alpha-D-ribose 1-diphosphate (R02142, EC 2.4.2.22, 2.4.2.8). Catalysed by hypoxanthine phosphoribosyltransferase: hpt; xanthine phosphoribosyltransferase: NQ560_11760.
Xanthosine <=> Xanthine. Xanthosine + Orthophosphate <=> Xanthine + alpha-D-Ribose 1-phosphate (R02297, EC 2.4.2.1). Catalysed by purine-nucleoside phosphorylase: deoD.
dGTP <=> dGMP. dGTP + H2O <=> dGMP + Diphosphate (R01855, EC 3.6.1.-). Catalysed by XTP/dITP diphosphohydrolase: rdgB (NQ560_00885).
dGTP <=> Deoxyguanosine. dGTP + H2O <=> Deoxyguanosine + Triphosphate (R01856, EC 3.1.5.1). Catalysed by dGTPase: NQ560_00560, NQ560_09020.
Deoxyguanosine <=> Guanine. Deoxyguanosine + Orthophosphate <=> Guanine + 2-Deoxy-D-ribose 1-phosphate (R01969, EC 2.4.2.1). Catalysed by purine-nucleoside phosphorylase: deoD.
GTP <=> dGTP. GTP + Formate <=> dGTP + CO2 + H2O (R11633, EC 1.1.98.6). Catalysed by ribonucleoside-triphosphate reductase (formate): nrdD (NQ560_11150).
Dihydrofolate <=> Folate. Dihydrofolate + NAD+ <=> Folate + NADH + H+ (R02235, EC 1.5.1.3). Catalysed by dihydrofolate reductase: NQ560_06360.
Folate <=> Tetrahydrofolate. Tetrahydrofolate + 2 NAD+ <=> Folate + 2 NADH + 2 H+ (R00937, EC 1.5.1.3). Catalysed by dihydrofolate reductase: NQ560_06360.
Tetrahydrofolate <=> 10-Formyltetrahydrofolate. L-Methionyl-tRNA + 10-Formyltetrahydrofolate <=> Tetrahydrofolate + N-Formylmethionyl-tRNA (R03940, EC 2.1.2.9). Catalysed by methionyl-tRNA formyltransferase: fmt (NQ560_11105).
Tetrahydrofolate <=> 5,10-Methenyltetrahydrofolate. 5'-Phosphoribosylglycinamide + 5,10-Methenyltetrahydrofolate + H2O <=> 5'-Phosphoribosyl-N-formylglycinamide + Tetrahydrofolate (R04326, EC 2.1.2.2). Catalysed by phosphoribosylglycinamide formyltransferase 1: purN.
Folate <=> Tetrahydrofolate. Tetrahydrofolate + 2 NADP+ <=> Folate + 2 NADPH + 2 H+ (R00940, EC 1.5.1.3). Catalysed by dihydrofolate reductase: NQ560_06360.
Dihydrofolate <=> Folate. Dihydrofolate + NADP+ <=> Folate + NADPH + H+ (R02236, EC 1.5.1.3). Catalysed by dihydrofolate reductase: NQ560_06360.
L-Methionine <=> Methanethiol. O-Acetyl-L-homoserine + Methanethiol <=> L-Methionine + Acetate (R00651, EC 2.5.1.49). Catalysed by O-acetylhomoserine (thiol)-lyase: NQ560_02830, NQ560_07935.
Adenosine <=> Adenine. Adenosine + Orthophosphate <=> Adenine + alpha-D-Ribose 1-phosphate (R01561, EC 2.4.2.1). Catalysed by purine-nucleoside phosphorylase: deoD.
AMP <=> Adenine. AMP + Diphosphate <=> Adenine + 5-Phospho-alpha-D-ribose 1-diphosphate (R00190, EC 2.4.2.7). Catalysed by adenine phosphoribosyltransferase: NQ560_06280.
ATP <=> 3',5'-Cyclic AMP. ATP <=> 3',5'-Cyclic AMP + Diphosphate (R00089, EC 4.6.1.1). Catalysed by adenylate cyclase: NQ560_09325.
dATP <=> dADP. dATP + Pyruvate <=> dADP + Phosphoenolpyruvate (R01138, EC 2.7.1.40). Catalysed by pyruvate kinase: pyk.
dADP <=> dAMP. ATP + dAMP <=> ADP + dADP (R01547, EC 2.7.4.3). Catalysed by adenylate kinase: NQ560_01885.
Deoxyadenosine <=> Adenine. Deoxyadenosine + Orthophosphate <=> Adenine + 2-Deoxy-D-ribose 1-phosphate (R02557, EC 2.4.2.1). Catalysed by purine-nucleoside phosphorylase: deoD.
ATP <=> dATP. ATP + Formate <=> dATP + CO2 + H2O (R11634, EC 1.1.98.6). Catalysed by ribonucleoside-triphosphate reductase (formate): nrdD.
Sulfite <=> Hydrogen sulfide. Sulfite + 3 NADH + 3 H+ <=> Hydrogen sulfide + 3 NAD+ + 3 H2O (R10146). Catalysed by anaerobic sulfite reductase subunit C: NQ560_04605.
Cob(I)yrinate a,c diamide <=> Adenosyl cobyrinate a,c diamide. Cob(I)yrinate a,c diamide + ATP <=> Adenosyl cobyrinate a,c diamide + Triphosphate (R05220, EC 2.5.1.17). Catalysed by cob(I)alamin adenosyltransferase: NQ560_02315.
1-(5'-Phosphoribosyl)-5-amino-4-imidazolecarboxamide <=> 5-Amino-4-imidazolecarboxyamide. 1-(5'-Phosphoribosyl)-5-amino-4-imidazolecarboxamide + Diphosphate <=> 5-Amino-4-imidazolecarboxyamide + 5-Phospho-alpha-D-ribose 1-diphosphate (R04378, EC 2.4.2.7). Catalysed by adenine phosphoribosyltransferase: NQ560_06280.
Hypoxanthine <=> Deoxyinosine. Deoxyinosine + Orthophosphate <=> Hypoxanthine + 2-Deoxy-D-ribose 1-phosphate (R02748, EC 2.4.2.1). Catalysed by purine-nucleoside phosphorylase: deoD.
IMP <=> Hypoxanthine. IMP + Diphosphate <=> Hypoxanthine + 5-Phospho-alpha-D-ribose 1-diphosphate (R01132, EC 2.4.2.8). Catalysed by hypoxanthine phosphoribosyltransferase: hpt.
Dimethylallyl diphosphate <=> tRNA containing 6-isopentenyladenosine. Dimethylallyl diphosphate + tRNA adenine <=> Diphosphate + tRNA containing 6-isopentenyladenosine (R01122, EC 2.5.1.75). Catalysed by tRNA dimethylallyltransferase: miaA (NQ560_07765).
2-Oxobutanoate <=> Propanoyl-CoA. 2 Oxidized ferredoxin + 2-Oxobutanoate + CoA <=> 2 Reduced ferredoxin + Propanoyl-CoA + CO2 + 2 H+ (R01199, EC 1.2.7.1). Catalysed by pyruvate ferredoxin oxidoreductase alpha subunit: porA; pyruvate ferredoxin oxidoreductase beta subunit: NQ560_04070; pyruvate ferredoxin oxidoreductase delta subunit: NQ560_04060; pyruvate ferredoxin oxidoreductase gamma subunit: NQ560_04055.
2-Oxobutanoate <=> Propanoyl-CoA. 2-Oxobutanoate + CoA <=> Propanoyl-CoA + Formate (R06987, EC 2.3.1.54). Catalysed by formate C-acetyltransferase: pflB.
D-Fructose <=> D-Fructose 6-phosphate. ATP + D-Fructose <=> ADP + D-Fructose 6-phosphate (R00760, EC 2.7.1.4). Catalysed by fructokinase: NQ560_03350, NQ560_09975.
D-Fructose 1-phosphate <=> Glycerone phosphate. D-Fructose 1-phosphate <=> Glycerone phosphate + D-Glyceraldehyde (R02568, EC 4.1.2.13). Catalysed by fructose-bisphosphate aldolase, class II: fba.
D-Fructose 1-phosphate <=> D-Fructose 1,6-bisphosphate. ATP + D-Fructose 1-phosphate <=> ADP + D-Fructose 1,6-bisphosphate (R13203, EC 2.7.1.56). Catalysed by 1-phosphofructokinase: pfkB (NQ560_09880).
D-Mannose <=> D-Mannose 6-phosphate. Protein N(pi)-phospho-L-histidine + D-Mannose <=> Protein histidine + D-Mannose 6-phosphate (R02630, EC 2.7.1.191). Catalysed by mannose PTS system EIIA component: NQ560_10990; mannose PTS system EIIC component: NQ560_11000; mannose PTS system EIID component: NQ560_10995.
D-Fructose <=> D-Fructose 1-phosphate. Protein N(pi)-phospho-L-histidine + D-Fructose <=> Protein histidine + D-Fructose 1-phosphate (R03232, EC 2.7.1.202). Catalysed by fructose PTS system EIIBC or EIIC component: NQ560_09875.
alpha-D-Glucose <=> beta-D-Glucose (R01602, EC 5.1.3.3). Catalysed by aldose 1-epimerase: NQ560_13600.
beta-D-Glucose <=> beta-D-Glucose 6-phosphate. ATP + beta-D-Glucose <=> ADP + beta-D-Glucose 6-phosphate (R01600, EC 2.7.1.2). Catalysed by glucokinase: NQ560_09410.
alpha-D-Glucose <=> Dextrin. Dextrin + H2O <=> D-Glucose + Dextrin (R01791, EC 3.2.1.10). Catalysed by oligo-1,6-glucosidase: NQ560_09955, NQ560_10985.
CTP <=> CMP. CTP + H2O <=> CMP + Diphosphate (R00515, EC 3.6.1.-). Catalysed by nucleoside triphosphate pyrophosphatase: NQ560_08345.
Uridine <=> Uracil. Uridine + H2O <=> Uracil + D-Ribose (R01080, EC 3.2.2.3, 3.2.2.8). Catalysed by pyrimidine-specific ribonucleoside hydrolase: NQ560_13175.
Cytidine <=> Cytosine. Cytidine + H2O <=> Cytosine + D-Ribose (R02137, EC 3.2.2.8). Catalysed by pyrimidine-specific ribonucleoside hydrolase: NQ560_13175.
CMP <=> Cytidine. ATP + Cytidine <=> ADP + CMP (R00513, EC 2.7.1.48). Catalysed by uridine kinase: NQ560_08995.
CMP <=> Cytidine. UTP + Cytidine <=> UDP + CMP (R00516). Catalysed by uridine kinase: NQ560_08995.
